Lysine biosynthesis in Brachybacterium faecium (strain ATCC 43885 / DSM 4810 / NCIB 9860)
Subsystem of Path2Models BMID000000140708, a genome-scale metabolic model of Brachybacterium faecium (strain ATCC 43885 / DSM 4810 / NCIB 9860). It holds 17 reactions and 29 genes.
The model assigns no subsystems; reactions are grouped by the KEGG pathway of their KEGG reaction, so a group may be only a fragment of its pathway. Arrows are two-way because the pipeline did not curate directions.

1. ATP:L-aspartate 4-phosphotransferase, EC 2.7.2.4
   ATP + L-aspartate(1-) <=> 4-phosphonato-L-aspartic acid(2-) + ADP  (intracellular)
   Genes: Bfae_28320 or MetaCyc_GH3P_2826_MONOMER

2. L-Aspartate-4-semialdehyde:NADP+ oxidoreductase (phosphorylating), EC 1.2.1.11
   H(+) + 4-phosphonato-L-aspartic acid(2-) + NADPH <=> L-aspartate 4-semialdehyde + NADP(+) + phosphate  (intracellular)
   Genes: Bfae_28310 or MetaCyc_GH3P_2825_MONOMER

3. L-Homoserine:NAD+ oxidoreductase, EC 1.1.1.3
   H(+) + NADH(2-) + L-aspartate 4-semialdehyde <=> L-homoserine zwitterion + NAD(+)  (intracellular)
   Genes: Bfae_19340

4. L-homoserine:NADP+ oxidoreductase, EC 1.1.1.3
   H(+) + L-aspartate 4-semialdehyde + NADPH <=> L-homoserine zwitterion + NADP(+)  (intracellular)
   Genes: Bfae_19340 or MetaCyc_GH3P_1929_MONOMER

5. 2,3,4,5-Tetrahydrodipicolinate:NADP+ oxidoreductase, EC 1.3.1.26
   H(+) + NADPH + (S)-2,3-dihydrodipicolinate <=> (S)-2,3,4,5-tetrahydrodipicolinate(2-) + NADP(+)  (intracellular)
   Genes: Bfae_10400

6. meso-2,6-diaminoheptanedioate:NADP+ oxidoreductase (deaminating), EC 1.4.1.16
   H2O + NADP(+) + meso-2,6-diaminopimelic acid dizwitterion <=> H(+) + NH4(+) + (S)-2-amino-6-oxopimelate + NADPH  (intracellular)
   Genes: Bfae_19670 or MetaCyc_GH3P_1962_MONOMER

7. R04336, EC 3.5.99.-
   H(+) + H2O + (S)-2,3,4,5-tetrahydrodipicolinate(2-) <=> (S)-2-amino-6-oxopimelate  (intracellular)

8. 2,3,4,5-Tetrahydrodipicolinate:NAD+ oxidoreductase, EC 1.3.1.26
   H(+) + NADH(2-) + (S)-2,3-dihydrodipicolinate <=> (S)-2,3,4,5-tetrahydrodipicolinate(2-) + NAD(+)  (intracellular)
   Genes: Bfae_10400

9. Succinyl-CoA:2,3,4,5-tetrahydropyridine-2,6-dicarboxylate N-succinyltransferase, EC 2.3.1.117
   H2O + (S)-2,3,4,5-tetrahydrodipicolinate(2-) + succinyl-CoA(5-) <=> CoA + L-2-succinylamino-6-oxoheptanedioate(3-)  (intracellular)
   Genes: Bfae_11170

10. N-Succinyl-L-2,6-diaminoheptanedioate:2-oxoglutarate amino-transferase, EC 2.6.1.17
   L-2-succinylamino-6-oxoheptanedioate(3-) + L-glutamate <=> N-(3-carboxylatopropionyl)-LL-2,6-diaminopimelate(2-) + 2-oxoglutarate  (intracellular)
   Genes: MetaCyc_GH3P_3007_MONOMER

11. N-Succinyl-LL-2,6-diaminoheptanedioate amidohydrolase, EC 3.5.1.18
   succinate(2-) + (2S,6S)-2,6-diaminopimelic acid dizwitterion <=> N-(3-carboxylatopropionyl)-LL-2,6-diaminopimelate(2-) + H2O  (intracellular)
   Genes: Bfae_11210 or MetaCyc_GH3P_1118_MONOMER

12. L-aspartate-4-semialdehyde hydro-lyase [adding pyruvate and cyclizing; (2S,4S)-4-hydroxy-2,3,4,5-tetrahydrodipicolinate-forming], EC 4.3.3.-, 4.3.3.7
   pyruvate + L-aspartate 4-semialdehyde <=> H(+) + H2O + (4S)-4-hydroxy-2,3,4,5-tetrahydro-(2S)-dipicolinate  (intracellular)
   Genes: Bfae_08330 or Bfae_10460 or Bfae_31640 or MetaCyc_GH3P_830_MONOMER or MetaCyc_GH3P_1043_MONOMER or MetaCyc_GH3P_3158_MONOMER

13. UDP-N-acetylmuramoyl-L-alanyl-D-glutamyl-meso-2,6-diaminoheptanedioate:D-alanyl-D-alanine ligase(ADP-forming), EC 6.3.2.10, 6.3.2.15
   H(+) + UDP-N-acetylmuramoyl-L-alanyl-D-glutamyl-6-carboxy-L-lysyl-D-alanyl-D-alanine + ADP + phosphate <=> UDP-N-acetylmuramoyl-L-alanyl-D-gamma-glutamyl-meso-2,6-diaminoheptanedioate(4-) + ATP + D-alanyl-D-alanine  (intracellular)
   Genes: Bfae_10770 or MetaCyc_GH3P_1074_MONOMER

14. UDP-N-acetylmuramoyl-L-alanyl-D-glutamate:(L)-meso-2,6-diaminoheptanedioate gamma-ligase (ADP-forming), EC 6.3.2.13
   H(+) + UDP-N-acetylmuramoyl-L-alanyl-D-gamma-glutamyl-meso-2,6-diaminoheptanedioate(4-) + ADP + phosphate <=> ATP + meso-2,6-diaminopimelic acid dizwitterion + UDP-N-acetylmuramoyl-L-alanyl-D-glutamate(4-)  (intracellular)
   Genes: Bfae_10760 or MetaCyc_GH3P_1073_MONOMER

15. LL-2,6-Diaminoheptanedioate 2-epimerase, EC 5.1.1.7
   (2S,6S)-2,6-diaminopimelic acid dizwitterion <=> meso-2,6-diaminopimelic acid dizwitterion  (intracellular)
   Genes: Bfae_10580 or MetaCyc_GH3P_1055_MONOMER

16. meso-2,6-diaminoheptanedioate carboxy-lyase (L-lysine-forming), EC 4.1.1.20
   H(+) + meso-2,6-diaminopimelic acid dizwitterion <=> CO(2) + L-lysinium(1+)  (intracellular)
   Genes: Bfae_19350 or MetaCyc_GH3P_1930_MONOMER

17. 2-Hydroxybutane-1,2,4-tricarboxylate hydro-lyase, EC 4.2.1.114, 4.2.1.36, 4.2.1.79
   H2O + but-1-ene-1,2,4-tricarboxylate <=> (2R)-homocitrate  (intracellular)
   Genes: Bfae_05770 or Bfae_14540